Cardiolipin Biosynthesis CL(13:0/i-17:0/20:0/20:0) (SMP0198288)

Organism: Homo sapiens
Category: Metabolite Pathway / Metabolic

Description
Cardiolipin (CL) is an important component of the inner mitochondrial membrane where it constitutes about 20% of the total lipid composition. It is essential for the optimal function of numerous enzymes that are involved in mitochondrial energy metabolism (Wikipedia). Cardiolipin biosynthesis occurs mainly in the mitochondria, but there also exists an alternative synthesis route for CDP-diacylglycerol that takes place in the endoplasmic reticulum. This second route may supplement this pathway. All membrane-localized enzymes are coloured dark green in the image. First, dihydroxyacetone phosphate (or glycerone phosphate) from glycolysis is used by the cytosolic enzyme glycerol-3-phosphate dehydrogenase [NAD(+)] to synthesize sn-glycerol 3-phosphate. Second, the mitochondrial outer membrane enzyme glycerol-3-phosphate acyltransferase esterifies an acyl-group to the sn-1 position of sn-glycerol 3-phosphate to form 1-acyl-sn-glycerol 3-phosphate (lysophosphatidic acid or LPA). Third, the enzyme 1-acyl-sn-glycerol-3-phosphate acyltransferase converts LPA into phosphatidic acid (PA or 1,2-diacyl-sn-glycerol 3-phosphate) by esterifying an acyl-group to the sn-2 position of the glycerol backbone. PA is then transferred to the inner mitochondrial membrane to continue cardiolipin synthesis. Fourth, magnesium-dependent phosphatidate cytidylyltransferase catalyzes the conversion of PA into CDP-diacylglycerol. Fifth, CDP-diacylglycerol--glycerol-3-phosphate 3-phosphatidyltransferase synthesizes phosphatidylglycerophosphate (PGP). Sixth, phosphatidylglycerophosphatase and protein-tyrosine phosphatase dephosphorylates PGP to form phosphatidylglycerol (PG). Last, cardiolipin synthase catalyzes the synthesis of cardiolipin by transferring a phosphatidyl group from a second CDP-diacylglycerol to PG. It requires a divalent metal cation cofactor.

References
PMID 16678169, PMID 21173190, PMID 22409430, PMID 18238778, PMID 24549054, PMID 7772607, PMID 14702039, PMID 17974005